One subsystem of AGORA2 Escherichia coli O104 H4 str 11 02913, a genome-scale metabolic model of Escherichia coli O104 H4 str 11 02913, version 2.01: 3 reactions and 2 genes.

reaction | equation | compartment | EC | gene rule | PMID
6, 7-Dihydropteridine Reductase | 6,7-dihydrobiopterin + H+ + NADH → NAD+ + 5,6,7,8-tetrahydrobiopterin | cytosol | 1.5.1.34 | BAE57_RS15025 | -
GTP Cyclohydrolase I | GTP + H2O → 7,8-dihydroneopterin 3-triphosphate(4-) + Formate + H+ | cytosol | 3.5.4.16 | 1240774.3.4964_1.peg | -
NADPH:6, 7-Dihydropteridine Oxidoreductase Ec:1.5.1.34 | 6,7-dihydrobiopterin + H+ + NADPH → NADP+ + 5,6,7,8-tetrahydrobiopterin | cytosol | - | BAE57_RS15025 | -

Subsystem: Tetrahydrobiopterin metabolism